Oligella urethralis UMB0345 21837 8 92 1 (ModelSEED/AGORA2_models): Aromatic Compounds Degradation, B Ketoadipate pathway
Organism: Oligella urethralis
5 reactions and 6 genes.
The model file names no subsystems; reactions are grouped by the subsystem or pathway that their identifiers have in BiGG, VMH, KEGG or MetaCyc, so a group may be only a fragment of its pathway.

- benzoate + H+ + NADH + O2 → cis-1,2-dihydroxycyclohexa-3,5-diene-1-carboxylate + NAD+ in the cytoplasm. benzoate 1,2-dioxygenase (EC 1.14.12.10), encoded by CJ230_RS08415 or CJ230_RS08410.
- cis-1,2-dihydroxycyclohexa-3,5-diene-1-carboxylate + NAD+ → Catechol + CO2 + H+ + NADH in the cytoplasm. 1,2-dihydrodihydroxybenzoate dehydrogenase (EC 1.3.1.25), encoded by CJ230_RS08425.
- Catechol + O2 → cis,cis-Muconate + H+ in the cytoplasm. catechol 1,2-dioxygenase (EC 1.13.11.1), encoded by CJ230_RS08405.
- cis,cis-Muconate + H+ ⇌ mucolactone in the cytoplasm. muconate cycloisomerase (EC 5.5.1.1), encoded by CJ230_RS08400.
- 5-Oxo-4,5-dihydrofuran-2-acetate + H2O → 3-Oxoadipate + H+ in the cytoplasm. 3-oxoadipate enol-lactone hydrolase (EC 3.1.1.24), encoded by CJ230_RS08450.